One subsystem of SRR9222296.asm1 (Gibbons-Lab/2021_microbiome_course_data), a genome-scale metabolic model of an organism or community that the file does not name: 8 reactions and 5 genes.
The model file names no subsystems; reactions are grouped by the subsystem or pathway that their identifiers have in BiGG, VMH, KEGG or MetaCyc, so a group may be only a fragment of its pathway.

reaction | equation | compartment | EC | gene rule | PMID
Adenosylcobinamide-phosphate synthase | Adenosyl-cobyric acid + 1-Aminopropan-2-ol + ATP -> Adenosyl cobinamide + ADP + H+ + Phosphate | cytosol | 6.3.1.10 | k79_52_59 or (k79_52_59 and k79_52_60) | -
Adenosylcobinamide-phosphate synthase | Adenosyl-cobyric acid + D-1-Aminopropan-2-ol O-phosphate + ATP -> Adenosyl cobinamide phosphate + ADP + H+ + Phosphate | cytosol | 6.3.1.10 | k79_52_59 or (k79_52_59 and k79_52_60) | -
Hydroxymethylpyrimidine kinase (CTP) | 4-Amino-5-hydroxymethyl-2-methylpyrimidine + CTP -> 4-Amino-2-methyl-5-phosphomethylpyrimidine + CDP + H+ | cytosol | - | k79_123_23 | -
Hydroxymethylpyrimidine kinase (UTP) | 4-Amino-5-hydroxymethyl-2-methylpyrimidine + UTP -> 4-Amino-2-methyl-5-phosphomethylpyrimidine + H+ + UDP | cytosol | - | k79_123_23 | -
Hydroxymethylpyrimidine kinase (GTP) | 4-Amino-5-hydroxymethyl-2-methylpyrimidine + GTP -> 4-Amino-2-methyl-5-phosphomethylpyrimidine + GDP + H+ | cytosol | - | k79_123_23 | -
5,10-methylenetetrahydrofolate reductase (FADH2) | FADH2 + H+ + 5,10-Methylenetetrahydrofolate -> 5-Methyltetrahydrofolate + FAD | cytosol | 1.7.99.5 | - | -
Phosphopantothenate-cysteine ligase | D-4'-Phosphopantothenate + CTP + L-Cysteine -> N-((R)-4-Phosphopantothenoyl)-L-cysteine + CDP + H+ + Phosphate | cytosol | 6.3.2.5 | k79_54_10 | -
Protoporphyrinogen oxidase (anaerobic, FAD) | 3 FAD + Protoporphyrinogen IX -> 3 FADH2 + Protoporphyrin | cytosol | - | k79_117_34 | -

Genes: k79_52_59, k79_52_60, k79_123_23, k79_54_10, k79_117_34

Subsystem: Vitamins and Cofactor Biosynthesis